Pathway: Carotenoid biosynthesis - Elizabethkingia sp. JS20170427COW
KEGG pathway elt00906
Organism: Elizabethkingia sp. JS20170427COW (Prokaryotes > Bacteria > Bacteroidota > Elizabethkingia)
Genes are placed on KEGG's reference pathway by orthology. The organism may not use every step.
Class: Metabolism > Metabolism of terpenoids and polyketides

Lycopene biosynthesis, geranylgeranyl-PP => lycopene (module M00097, complete in this genome)
(1) Geranylgeranyl diphosphate => Prephytoene diphosphate. 2 Geranylgeranyl diphosphate <=> Diphosphate + Prephytoene diphosphate (R02065, EC 2.5.1.32). Catalysed by 15-cis-phytoene synthase: FGE20_11570.
(2) Prephytoene diphosphate => 15-cis-Phytoene. Prephytoene diphosphate <=> Diphosphate + 15-cis-Phytoene (R04218, EC 2.5.1.32). Catalysed by 15-cis-phytoene synthase: FGE20_11570.
(3) 15-cis-Phytoene => 15,9'-dicis-Phytofluene. Reaction R09653. No gene is listed for this step.
(4) 15,9'-dicis-Phytofluene => 9,15,9'-tricis-zeta-Carotene. Reaction R09654. No gene is listed for this step.
(5) 9,15,9'-tricis-zeta-Carotene => 9,9'-dicis-zeta-Carotene. Reaction R09655. No gene is listed for this step.
(6) 9,9'-dicis-zeta-Carotene => 7,9,9'-tricis-Neurosporene. Reaction R09656. No gene is listed for this step.
(7) 7,9,9'-tricis-Neurosporene => 7,9,7',9'-tetracis-Lycopene. Reaction R09658. No gene is listed for this step.
(8) 7,9,7',9'-tetracis-Lycopene => Lycopene. Reaction R07512. No gene is listed for this step.
(9) From the product of step 2: 15-cis-Phytoene => all-trans-Phytofluene. 15-cis-Phytoene + Acceptor <=> all-trans-Phytofluene + Reduced acceptor (R09692, EC 1.3.99.28, 1.3.99.29, 1.3.99.31). Catalysed by phytoene desaturase: crtI (FGE20_11565).
(10) all-trans-Phytofluene => all-trans-zeta-Carotene. all-trans-Phytofluene + Acceptor <=> all-trans-zeta-Carotene + Reduced acceptor (R04787, EC 1.3.99.28, 1.3.99.29, 1.3.99.31). Catalysed by phytoene desaturase: crtI.
(11) all-trans-zeta-Carotene => all-trans-Neurosporene. all-trans-zeta-Carotene + Reduced acceptor + Oxygen <=> all-trans-Neurosporene + 2 H2O + Acceptor (R04798, EC 1.3.99.26, 1.3.99.28, 1.3.99.31). Catalysed by phytoene desaturase: crtI.
(12) all-trans-Neurosporene => Lycopene. all-trans-Neurosporene + Reduced acceptor + Oxygen <=> Lycopene + Acceptor + 2 H2O (R04800, EC 1.3.99.26, 1.3.99.31). Catalysed by phytoene desaturase: crtI.

Zeaxanthin biosynthesis, lycopene => beta-carotene => zeaxanthin (module M01045, partly present)
(1) Lycopene => gamma-Carotene. Reaction R05341. No gene is listed for this step.
(2) gamma-Carotene => beta-Carotene. Reaction R03824. No gene is listed for this step.
(3) beta-Carotene => beta-Cryptoxanthin. beta-Carotene + 2 Reduced ferredoxin + H+ + Oxygen <=> beta-Cryptoxanthin + 2 Oxidized ferredoxin + H2O (R07558, EC 1.14.15.24). Catalysed by beta-carotene 3-hydroxylase: FGE20_11585.
(4) beta-Cryptoxanthin => Zeaxanthin. beta-Cryptoxanthin + 2 Reduced ferredoxin + H+ + Oxygen <=> Zeaxanthin + 2 Oxidized ferredoxin + H2O (R07559, EC 1.14.15.24). Catalysed by beta-carotene 3-hydroxylase: FGE20_11585.

Further reactions
- alpha-Carotene => Zeinoxanthin. alpha-Carotene + 2 Reduced ferredoxin + H+ + Oxygen <=> Zeinoxanthin + 2 Oxidized ferredoxin + H2O (R07530, EC 1.14.15.24). Catalysed by beta-carotene 3-hydroxylase: FGE20_11585.
- Canthaxanthin => Phoenicoxanthin. Canthaxanthin + 2 Reduced ferredoxin + H+ + Oxygen <=> Phoenicoxanthin + 2 Oxidized ferredoxin + H2O (R07568, EC 1.14.15.24). Catalysed by beta-carotene 3-hydroxylase: FGE20_11585.
- Phoenicoxanthin => Astaxanthin. Phoenicoxanthin + 2 Reduced ferredoxin + H+ + Oxygen <=> Astaxanthin + 2 Oxidized ferredoxin + H2O (R07572, EC 1.14.15.24). Catalysed by beta-carotene 3-hydroxylase: FGE20_11585.
- Prephytoene diphosphate => 15-cis-Phytoene. Prephytoene diphosphate <=> all-trans-Phytoene + Diphosphate (R07270, EC 2.5.1.32). Catalysed by 15-cis-phytoene synthase: FGE20_11570.
- alpha-Cryptoxanthin => Lutein. alpha-Cryptoxanthin + 2 Reduced ferredoxin + H+ + Oxygen <=> Lutein + 2 Oxidized ferredoxin + H2O (R07851, EC 1.14.15.24). Catalysed by beta-carotene 3-hydroxylase: FGE20_11585.
- Echinenone => 3'-Hydroxyechinenone. Echinenone + 2 Reduced ferredoxin + H+ + Oxygen <=> 3'-Hydroxyechinenone + 2 Oxidized ferredoxin + H2O (R07561, EC 1.14.15.24). Catalysed by beta-carotene 3-hydroxylase: FGE20_11585.
- 3'-Hydroxyechinenone => Adonixanthin. 3'-Hydroxyechinenone + 2 Reduced ferredoxin + H+ + Oxygen <=> Adonixanthin + 2 Oxidized ferredoxin + H2O (R07569, EC 1.14.15.24). Catalysed by beta-carotene 3-hydroxylase: FGE20_11585.
- Echinenone => 3-Hydroxyechinenone. Echinenone + 2 Reduced ferredoxin + H+ + Oxygen <=> 3-Hydroxyechinenone + 2 Oxidized ferredoxin + H2O (R07562, EC 1.14.15.24). Catalysed by beta-carotene 3-hydroxylase: FGE20_11585.
- 3-Hydroxyechinenone => Adonixanthin. 3-Hydroxyechinenone + 2 Reduced ferredoxin + H+ + Oxygen <=> Adonixanthin + 2 Oxidized ferredoxin + H2O (R07570, EC 1.14.15.24). Catalysed by beta-carotene 3-hydroxylase: FGE20_11585.

Modules complete in this genome
- Lycopene biosynthesis, geranylgeranyl-PP => lycopene (M00097)
